A KEGG organism pathway
Organism: Glaesserella parasuis ZJ0906 (Prokaryotes > Bacteria > other Gammaproteobacteria > Glaesserella)
Derived from the reference map by orthology, which does not show that the pathway is active here.

## Reactions
- L-Aspartate => L-Asparagine. ATP + L-Aspartate + Ammonia <=> AMP + Diphosphate + L-Asparagine (R00483, EC 6.3.1.1). Catalysed by aspartate--ammonia ligase: K756_10160.
- L-Asparagine => L-Aspartate. L-Asparagine + H2O <=> L-Aspartate + Ammonia (R00485, EC 3.5.1.1). Catalysed by L-asparaginase: K756_03420.
- 3-Cyano-L-alanine => gamma-Glutamyl-beta-cyanoalanine. 3-Cyano-L-alanine + L-Glutamate <=> gamma-Glutamyl-beta-cyanoalanine + H2O (R03970, EC 2.3.2.2). Catalysed by gamma-glutamyltranspeptidase / glutathione hydrolase: K756_11830.
- 3-Aminopropiononitrile => gamma-Glutamyl-beta-aminopropiononitrile. 3-Aminopropiononitrile + L-Glutamate <=> gamma-Glutamyl-beta-aminopropiononitrile + H2O (R03971, EC 2.3.2.2). Catalysed by gamma-glutamyltranspeptidase / glutathione hydrolase: K756_11830.
- Glycine <=> L-Serine. 5,10-Methylenetetrahydrofolate + Glycine + H2O <=> Tetrahydrofolate + L-Serine (R00945, EC 2.1.2.1). Catalysed by glycine hydroxymethyltransferase: glyA (K756_04630).

Name of this pathway: Cyanoamino acid metabolism - Glaesserella parasuis ZJ0906
KEGG pathway hpaz00460
Class: Metabolism > Metabolism of other amino acids
